Pathway: Mycolic acid biosynthesis - Bacillus anthracis SVA11
KEGG pathway bans00074
Organism: Bacillus anthracis SVA11 (Prokaryotes > Bacteria > Bacilli > Bacillus)
Projected from a reference pathway through KEGG orthologs, so not all of it need apply to this organism.
Class: Metabolism > Lipid metabolism

Reactions
Malonyl-CoA + Acyl-carrier protein => Malonyl-[acyl-carrier protein]. Malonyl-CoA + Acyl-carrier protein <=> CoA + Malonyl-[acyl-carrier protein] (R01626, EC 2.3.1.39). Catalysed by [acyl-carrier-protein] S-malonyltransferase: BAPAT_3824.
Apo-[acyl-carrier protein] => Acyl-carrier protein. CoA + Apo-[acyl-carrier protein] <=> Adenosine 3',5'-bisphosphate + Acyl-carrier protein (R01625, EC 2.7.8.7). Catalysed by holo-[acyl-carrier protein] synthase: BAPAT_0237.

Other genes on the map
BAPAT_3822: acyl carrier protein [K02078]
